wProt1_new (hongzhonglu/digital_cell_course): Transport (part 2 of 30)
Organism: Saccharomyces cerevisiae S288C
4660 reactions and 561 genes.
The model file names no subsystems; reactions are grouped by the subsystem or pathway that their identifiers have in BiGG, VMH, KEGG or MetaCyc, so a group may be only a fragment of its pathway.

186. acetyl-Coa carboxylase (No1) (r_0108No1)
   acetyl-CoA [mitochondrion] + ATP [mitochondrion] + bicarbonate [mitochondrion] + 2.35405e-05 prot_P32874 [cytosol] -> ADP [mitochondrion] + H+ [mitochondrion] + malonyl-CoA [mitochondrion] + phosphate [mitochondrion]
   Genes: HFA1

187. malonyl-CoA-ACP transacylase (No1) (r_0721No1)
   malonyl-CoA [mitochondrion] + ACP1 [mitochondrion] + 2.77778e-06 prot_P32463 [cytosol] + 2.77778e-06 prot_Q12283 [cytosol] -> carboxyacetyl-ACP [mitochondrion] + coenzyme A [mitochondrion]
   Genes: ACP1 and MCT1

188. B-ketoacyl-ACP synthase (acetoacetyl-ACP) (No1) (r_2142No1)
   acetyl-ACP [mitochondrion] + carboxyacetyl-ACP [mitochondrion] + H+ [mitochondrion] + 5.04134e-07 prot_P32463 [cytosol] + 5.04134e-07 prot_P39525 [cytosol] -> carbon dioxide [mitochondrion] + ACP1 [mitochondrion] + acetoacetyl-ACP [mitochondrion]
   Genes: CEM1 and ACP1

189. octanoyl-[acp]:protein N6-octanoyltransferase (reversible) (No1) (r_4280_REVNo1)
   ACP1 [mitochondrion] + Protein N6-(octanoyl)lysine [mitochondrion] + 0.00138889 prot_Q06005 [cytosol] -> octanoyl-ACP [mitochondrion] + Apoprotein [mitochondrion]
   Genes: LIP2

190. octanoyl-[acp]:protein N6-octanoyltransferase (No1) (r_4280No1)
   octanoyl-ACP [mitochondrion] + Apoprotein [mitochondrion] + 0.00138889 prot_Q06005 [cytosol] -> ACP1 [mitochondrion] + Protein N6-(octanoyl)lysine [mitochondrion]
   Genes: LIP2

191. lipoyl-[acp]:protein N6-lipoyltransferase (reversible) (No1) (r_4281_REVNo1)
   ACP1 [mitochondrion] + Protein N6-(lipoyl)lysine [mitochondrion] + 0.00138889 prot_Q06005 [cytosol] -> Apoprotein [mitochondrion] + Lipoyl-[acp] [mitochondrion]
   Genes: LIP2

192. lipoyl-[acp]:protein N6-lipoyltransferase (No1) (r_4281No1)
   Apoprotein [mitochondrion] + Lipoyl-[acp] [mitochondrion] + 0.00138889 prot_Q06005 [cytosol] -> ACP1 [mitochondrion] + Protein N6-(lipoyl)lysine [mitochondrion]
   Genes: LIP2

193. protein N6-(octanoyl)lysine:sulfur sulfurtransferase (reversible) (No1) (r_4323_REVNo1)
   2 L-methionine [mitochondrion] + Protein N6-(lipoyl)lysine [mitochondrion] + 2 5'-Deoxyadenosine [mitochondrion] + 2.0261e-06 prot_P32875 [cytosol] -> 2 S-adenosyl-L-methionine [mitochondrion] + Protein N6-(octanoyl)lysine [mitochondrion] + 2 Sulfur donor [mitochondrion]
   Genes: LIP5

194. S-adenosyl-L-methionine transport (reversible) (r_1256_REV)
   S-adenosyl-L-methionine [mitochondrion] -> S-adenosyl-L-methionine [cytosol]
   Genes: PET8

195. S-adenosyl-L-methionine transport (r_1256)
   S-adenosyl-L-methionine [cytosol] -> S-adenosyl-L-methionine [mitochondrion]
   Genes: PET8

196. protein N6-(octanoyl)lysine:sulfur sulfurtransferase (No1) (r_4323No1)
   2 S-adenosyl-L-methionine [mitochondrion] + Protein N6-(octanoyl)lysine [mitochondrion] + 2 Sulfur donor [mitochondrion] + 2.0261e-06 prot_P32875 [cytosol] -> 2 L-methionine [mitochondrion] + Protein N6-(lipoyl)lysine [mitochondrion] + 2 5'-Deoxyadenosine [mitochondrion]
   Genes: LIP5

197. methionine transport (r_1935)
   L-methionine [mitochondrion] -> L-methionine [cytosol]

198. L-methionine transport, vacuoluar (r_4440)
   L-methionine [cytosol] -> L-methionine [vacuole]

199. L-methionine transport, vacuoluar (reversible) (r_4440_REV)
   L-methionine [vacuole] -> L-methionine [cytosol]

200. L-methionine transport (reversible) (r_1214_REV)
   H+ [cytosol] + L-methionine [cytosol] -> H+ [extracellular space] + L-methionine [extracellular space]
   Genes: BAP2 or AGP1 or BAP3 or GNP1 or MUP1 or MUP3 or GAP1

201. L-methionine transport (r_1214)
   H+ [extracellular space] + L-methionine [extracellular space] -> H+ [cytosol] + L-methionine [cytosol]
   Genes: BAP2 or AGP1 or BAP3 or GNP1 or MUP1 or MUP3 or GAP1

202. methionyl-tRNA synthetase (No1) (r_0730No1)
   ATP [mitochondrion] + L-methionine [mitochondrion] + tRNA(Met) [mitochondrion] + 0.000677507 prot_P22438 [cytosol] -> AMP [mitochondrion] + diphosphate [mitochondrion] + Met-tRNA(Met) [mitochondrion]
   Genes: MSM1

203. methionyl-tRNA formyltransferase (No1) (r_0728No1)
   10-formyl-THF [mitochondrion] + Met-tRNA(Met) [mitochondrion] + 0.00213675 prot_P32785 [cytosol] -> fMet-tRNA(fMet) [mitochondrion] + H+ [mitochondrion] + THF [mitochondrion]
   Genes: FMT1

204. formate-tetrahydrofolate ligase (No1) (r_0447No1)
   ATP [mitochondrion] + formate [mitochondrion] + THF [mitochondrion] + 4.56871e-05 prot_P09440 [cytosol] -> 10-formyl-THF [mitochondrion] + ADP [mitochondrion] + phosphate [mitochondrion]
   Genes: MIS1

205. formate-tetrahydrofolate ligase (reversible) (No1) (r_0447_REVNo1)
   10-formyl-THF [mitochondrion] + ADP [mitochondrion] + phosphate [mitochondrion] + 3.2015e-07 prot_P09440 [cytosol] -> ATP [mitochondrion] + formate [mitochondrion] + THF [mitochondrion]
   Genes: MIS1

206. formate transport (r_1794)
   formate [mitochondrion] -> formate [cytosol]

207. formate transport (reversible) (r_1795_REV)
   formate [cytosol] -> formate [extracellular space]

208. formate transport (r_1795)
   formate [extracellular space] -> formate [cytosol]

209. glycine hydroxymethyltransferase (No1) (r_0503No1)
   L-serine [mitochondrion] + THF [mitochondrion] + 1.85185e-05 prot_P37292 [cytosol] -> 5,10-methylenetetrahydrofolate [mitochondrion] + H2O [mitochondrion] + L-glycine [mitochondrion]
   Genes: SHM1

210. 3-methyl-2-oxobutanoate hydroxymethyltransferase (No1) (r_0063No1)
   3-methyl-2-oxobutanoate [mitochondrion] + 5,10-methylenetetrahydrofolate [mitochondrion] + H2O [mitochondrion] + 0.000354761 prot_P38122 [cytosol] -> 2-dehydropantoate [mitochondrion] + THF [mitochondrion]
   Genes: ECM31

211. 2-dehydropantoate transport (reversible) (r_1568_REV)
   2-dehydropantoate [mitochondrion] -> 2-dehydropantoate [cytosol]

212. 2-dehydropantoate transport (r_1568)
   2-dehydropantoate [cytosol] -> 2-dehydropantoate [mitochondrion]

213. methylenetetrahydrofolate dehydrogenase (NADP) (No1) (r_0733No1)
   5,10-methylenetetrahydrofolate [mitochondrion] + NADP(+) [mitochondrion] + 3.2015e-07 prot_P09440 [cytosol] -> 5,10-methenyl-THF [mitochondrion] + NADPH [mitochondrion]
   Genes: MIS1

214. methenyltetrahydrifikate cyclohydrolase (No1) (r_0724No1)
   5,10-methenyl-THF [mitochondrion] + H2O [mitochondrion] + 3.2015e-07 prot_P09440 [cytosol] -> 10-formyl-THF [mitochondrion] + H+ [mitochondrion]
   Genes: MIS1

215. methenyltetrahydrifikate cyclohydrolase (reversible) (No1) (r_0724_REVNo1)
   10-formyl-THF [mitochondrion] + H+ [mitochondrion] + 3.2015e-07 prot_P09440 [cytosol] -> 5,10-methenyl-THF [mitochondrion] + H2O [mitochondrion]
   Genes: MIS1

216. tetrahydrofolate aminomethyltransferase (No1) (r_1030No1)
   5,10-methenyl-THF [mitochondrion] + H2O [mitochondrion] + 1.6898e-07 prot_P39726 [cytosol] + 1.6898e-07 prot_P48015 [cytosol] + 1.6898e-07 prot_P09624 [cytosol] + 1.6898e-07 prot_P49095 [cytosol] -> 5-formyltetrahydrofolic acid [mitochondrion] + H+ [mitochondrion]
   Genes: GCV3 and GCV1 and LPD1 and GCV2

217. 5-formethyltetrahydrofolate cyclo-ligase (No1) (r_1623No1)
   5-formyltetrahydrofolic acid [mitochondrion] + ATP [mitochondrion] + 0.000277778 prot_P40099 [cytosol] -> 5,10-methenyl-THF [mitochondrion] + ADP [mitochondrion] + phosphate [mitochondrion]
   Genes: FAU1

218. methylenetetrahydrofolate dehydrogenase (NADP) (reversible) (No1) (r_0733_REVNo1)
   5,10-methenyl-THF [mitochondrion] + NADPH [mitochondrion] + 3.2015e-07 prot_P09440 [cytosol] -> 5,10-methylenetetrahydrofolate [mitochondrion] + NADP(+) [mitochondrion]
   Genes: MIS1

219. glycine hydroxymethyltransferase (reversible) (No1) (r_0503_REVNo1)
   5,10-methylenetetrahydrofolate [mitochondrion] + H2O [mitochondrion] + L-glycine [mitochondrion] + 1.75809e-05 prot_P37292 [cytosol] -> L-serine [mitochondrion] + THF [mitochondrion]
   Genes: SHM1

220. serine transport (reversible) (r_2045_REV)
   L-serine [mitochondrion] -> L-serine [cytosol]

221. L-serine transport (r_1907)
   L-serine [cytosol] -> L-serine [er]

222. L-serine transport (reversible) (r_1907_REV)
   L-serine [er] -> L-serine [cytosol]

223. serine transport (r_2045)
   L-serine [cytosol] -> L-serine [mitochondrion]

224. L-serine transport, cytoplasm-ER membrane (r_3545)
   L-serine [cytosol] -> L-serine [erm]

225. L-serine transport, cytoplasm-ER membrane (reversible) (r_3545_REV)
   L-serine [erm] -> L-serine [cytosol]

226. L-serine transport (reversible) (r_1217_REV)
   H+ [cytosol] + L-serine [cytosol] -> H+ [extracellular space] + L-serine [extracellular space]
   Genes: AGP1 or GNP1 or AGP3 or GAP1 or DIP5 or TMS1

227. L-serine transport (r_1217)
   H+ [extracellular space] + L-serine [extracellular space] -> H+ [cytosol] + L-serine [cytosol]
   Genes: AGP1 or GNP1 or AGP3 or GAP1 or DIP5 or TMS1

228. PS synthase (1-16:0, 2-16:1), ER membrane (No1) (r_2446No1)
   CDP-diacylglycerol (1-16:0, 2-16:1) [erm] + L-serine [erm] + 8.54701e-07 prot_P08456 [cytosol] -> H+ [erm] + CMP [erm] + phosphatidyl-L-serine (1-16:0, 2-16:1) [erm]
   Genes: CHO1

229. phosphatidyl-L-serine (1-16:0, 2-16:1) [endoplasmic reticulum membrane] SLIME rxn (r_3979)
   phosphatidyl-L-serine (1-16:0, 2-16:1) [erm] -> 0.733964 phosphatidyl-L-serine backbone [erm] + 0.256429 C16:0 chain [cytosol] + 0.254413 C16:1 chain [cytosol]

230. phosphatidyl-L-serine transport, ER membrane-cytoplasm (r_3987)
   phosphatidyl-L-serine backbone [erm] -> phosphatidyl-L-serine backbone [cytosol]

231. phosphatidyl-L-serine transport, ER membrane-cytoplasm (reversible) (r_3987_REV)
   phosphatidyl-L-serine backbone [cytosol] -> phosphatidyl-L-serine backbone [erm]

232. phosphatidyl-L-serine (1-16:0, 2-16:1) transport, ER membrane-mitochondrial membrane (r_3765)
   phosphatidyl-L-serine (1-16:0, 2-16:1) [erm] -> phosphatidyl-L-serine (1-16:0, 2-16:1) [mitochondrial membrane]

233. phosphatidyl-L-serine (1-16:0, 2-16:1) transport, ER membrane-mitochondrial membrane (reversible) (r_3765_REV)
   phosphatidyl-L-serine (1-16:0, 2-16:1) [mitochondrial membrane] -> phosphatidyl-L-serine (1-16:0, 2-16:1) [erm]

234. phosphatidyl-L-serine (1-16:0, 2-16:1) transport, ER membrane-Golgi membrane (r_3813)
   phosphatidyl-L-serine (1-16:0, 2-16:1) [erm] -> phosphatidyl-L-serine (1-16:0, 2-16:1) [gm]

235. phosphatidyl-L-serine (1-16:0, 2-16:1) transport, ER membrane-Golgi membrane (reversible) (r_3813_REV)
   phosphatidyl-L-serine (1-16:0, 2-16:1) [gm] -> phosphatidyl-L-serine (1-16:0, 2-16:1) [erm]

236. phosphatidyl-L-serine (1-16:0, 2-16:1) transport, ER membrane-vacuolar membrane (r_3845)
   phosphatidyl-L-serine (1-16:0, 2-16:1) [erm] -> phosphatidyl-L-serine (1-16:0, 2-16:1) [vm]

237. phosphatidyl-L-serine (1-16:0, 2-16:1) transport, ER membrane-vacuolar membrane (reversible) (r_3845_REV)
   phosphatidyl-L-serine (1-16:0, 2-16:1) [vm] -> phosphatidyl-L-serine (1-16:0, 2-16:1) [erm]

238. phosphatidyl-L-serine (1-16:0, 2-16:1) transport, ER membrane-cell envelope (r_3893)
   phosphatidyl-L-serine (1-16:0, 2-16:1) [erm] -> phosphatidyl-L-serine (1-16:0, 2-16:1) [ce]

239. phosphatidyl-L-serine (1-16:0, 2-16:1) transport, ER membrane-cell envelope (reversible) (r_3893_REV)
   phosphatidyl-L-serine (1-16:0, 2-16:1) [ce] -> phosphatidyl-L-serine (1-16:0, 2-16:1) [erm]

240. PS decarboxylase (1-16:0, 2-16:1), vacuolar membrane (No1) (r_2480No1)
   phosphatidyl-L-serine (1-16:0, 2-16:1) [vm] + H+ [vm] + 0.00520833 prot_P53037 [cytosol] -> carbon dioxide [vm] + phosphatidylethanolamine (1-16:0, 2-16:1) [vm]
   Genes: PSD2

241. PS decarboxylase (1-16:0, 2-16:1), Golgi membrane (No1) (r_2472No1)
   phosphatidyl-L-serine (1-16:0, 2-16:1) [gm] + H+ [gm] + 0.00520833 prot_P53037 [cytosol] -> carbon dioxide [gm] + phosphatidylethanolamine (1-16:0, 2-16:1) [gm]
   Genes: PSD2

242. PS decarboxylase (1-16:0, 2-16:1), mitochondrial membrane (No1) (r_2464No1)
   H+ [mitochondrial membrane] + phosphatidyl-L-serine (1-16:0, 2-16:1) [mitochondrial membrane] + 0.00520833 prot_P39006 [cytosol] -> carbon dioxide [mitochondrial membrane] + phosphatidylethanolamine (1-16:0, 2-16:1) [mitochondrial membrane]
   Genes: PSD1

243. PS synthase (1-16:1, 2-16:1), ER membrane (No1) (r_2447No1)
   CDP-diacylglycerol (1-16:1, 2-16:1) [erm] + L-serine [erm] + 8.54701e-07 prot_P08456 [cytosol] -> H+ [erm] + CMP [erm] + phosphatidyl-L-serine (1-16:1, 2-16:1) [erm]
   Genes: CHO1

244. phosphatidyl-L-serine (1-16:1, 2-16:1) [endoplasmic reticulum membrane] SLIME rxn (r_3980)
   phosphatidyl-L-serine (1-16:1, 2-16:1) [erm] -> 0.731948 phosphatidyl-L-serine backbone [erm] + 0.508826 C16:1 chain [cytosol]

245. phosphatidyl-L-serine (1-16:1, 2-16:1) transport, ER membrane-mitochondrial membrane (r_3766)
   phosphatidyl-L-serine (1-16:1, 2-16:1) [erm] -> phosphatidyl-L-serine (1-16:1, 2-16:1) [mitochondrial membrane]

246. phosphatidyl-L-serine (1-16:1, 2-16:1) transport, ER membrane-mitochondrial membrane (reversible) (r_3766_REV)
   phosphatidyl-L-serine (1-16:1, 2-16:1) [mitochondrial membrane] -> phosphatidyl-L-serine (1-16:1, 2-16:1) [erm]

247. phosphatidyl-L-serine (1-16:1, 2-16:1) transport, ER membrane-Golgi membrane (r_3814)
   phosphatidyl-L-serine (1-16:1, 2-16:1) [erm] -> phosphatidyl-L-serine (1-16:1, 2-16:1) [gm]

248. phosphatidyl-L-serine (1-16:1, 2-16:1) transport, ER membrane-Golgi membrane (reversible) (r_3814_REV)
   phosphatidyl-L-serine (1-16:1, 2-16:1) [gm] -> phosphatidyl-L-serine (1-16:1, 2-16:1) [erm]

249. phosphatidyl-L-serine (1-16:1, 2-16:1) transport, ER membrane-vacuolar membrane (r_3846)
   phosphatidyl-L-serine (1-16:1, 2-16:1) [erm] -> phosphatidyl-L-serine (1-16:1, 2-16:1) [vm]

250. phosphatidyl-L-serine (1-16:1, 2-16:1) transport, ER membrane-vacuolar membrane (reversible) (r_3846_REV)
   phosphatidyl-L-serine (1-16:1, 2-16:1) [vm] -> phosphatidyl-L-serine (1-16:1, 2-16:1) [erm]

251. phosphatidyl-L-serine (1-16:1, 2-16:1) transport, ER membrane-cell envelope (r_3894)
   phosphatidyl-L-serine (1-16:1, 2-16:1) [erm] -> phosphatidyl-L-serine (1-16:1, 2-16:1) [ce]

252. phosphatidyl-L-serine (1-16:1, 2-16:1) transport, ER membrane-cell envelope (reversible) (r_3894_REV)
   phosphatidyl-L-serine (1-16:1, 2-16:1) [ce] -> phosphatidyl-L-serine (1-16:1, 2-16:1) [erm]

253. PS decarboxylase (1-16:1, 2-16:1), vacuolar membrane (No1) (r_2481No1)
   H+ [vm] + phosphatidyl-L-serine (1-16:1, 2-16:1) [vm] + 0.00520833 prot_P53037 [cytosol] -> carbon dioxide [vm] + phosphatidylethanolamine (1-16:1, 2-16:1) [vm]
   Genes: PSD2

254. phosphatidylethanolamine (1-16:1, 2-16:1) transport, vacuolar membrane-ER membrane (r_3854)
   phosphatidylethanolamine (1-16:1, 2-16:1) [vm] -> phosphatidylethanolamine (1-16:1, 2-16:1) [erm]

255. phosphatidylethanolamine (1-16:1, 2-16:1) [endoplasmic reticulum membrane] SLIME rxn (r_3998)
   phosphatidylethanolamine (1-16:1, 2-16:1) [erm] -> 0.687939 phosphatidylethanolamine backbone [erm] + 0.508826 C16:1 chain [cytosol]

256. phosphatidylethanolamine (1-16:1, 2-16:1) transport, ER membrane-lipid particle (r_3740)
   phosphatidylethanolamine (1-16:1, 2-16:1) [erm] -> phosphatidylethanolamine (1-16:1, 2-16:1) [lp]

257. phosphatidylethanolamine (1-16:1, 2-16:1) transport, ER membrane-lipid particle (reversible) (r_3740_REV)
   phosphatidylethanolamine (1-16:1, 2-16:1) [lp] -> phosphatidylethanolamine (1-16:1, 2-16:1) [erm]

258. phosphatidylethanolamine (1-16:1, 2-16:1) transport, ER membrane-cell envelope (r_3886)
   phosphatidylethanolamine (1-16:1, 2-16:1) [erm] -> phosphatidylethanolamine (1-16:1, 2-16:1) [ce]

259. phosphatidylethanolamine (1-16:1, 2-16:1) transport, ER membrane-cell envelope (reversible) (r_3886_REV)
   phosphatidylethanolamine (1-16:1, 2-16:1) [ce] -> phosphatidylethanolamine (1-16:1, 2-16:1) [erm]

260. phosphatidylethanolamine (1-16:1, 2-16:1) transport, mitochondrial membrane-ER membrane (reversible) (r_3774_REV)
   phosphatidylethanolamine (1-16:1, 2-16:1) [erm] -> phosphatidylethanolamine (1-16:1, 2-16:1) [mitochondrial membrane]

261. phosphatidylethanolamine (1-16:1, 2-16:1) transport, mitochondrial membrane-ER membrane (r_3774)
   phosphatidylethanolamine (1-16:1, 2-16:1) [mitochondrial membrane] -> phosphatidylethanolamine (1-16:1, 2-16:1) [erm]

262. phosphatidylethanolamine (1-16:1, 2-16:1) transport, Golgi membrane-ER membrane (reversible) (r_3822_REV)
   phosphatidylethanolamine (1-16:1, 2-16:1) [erm] -> phosphatidylethanolamine (1-16:1, 2-16:1) [gm]

263. phosphatidylethanolamine (1-16:1, 2-16:1) transport, Golgi membrane-ER membrane (r_3822)
   phosphatidylethanolamine (1-16:1, 2-16:1) [gm] -> phosphatidylethanolamine (1-16:1, 2-16:1) [erm]

264. phosphatidylethanolamine (1-16:1, 2-16:1) transport, vacuolar membrane-ER membrane (reversible) (r_3854_REV)
   phosphatidylethanolamine (1-16:1, 2-16:1) [erm] -> phosphatidylethanolamine (1-16:1, 2-16:1) [vm]

265. PE (1-16:1, 2-16:1) diacylglycerol (1-16:1, 2-16:1) acyltransferase, ER membrane (No1) (r_2893No1)
   diglyceride (1-16:1, 2-16:1) [erm] + phosphatidylethanolamine (1-16:1, 2-16:1) [erm] + 0.0802208 prot_P40345 [cytosol] -> triglyceride (1-16:1, 2-16:1, 3-16:1) [erm] + 1-acylglycerophosphoethanolamine (16:1) [erm]
   Genes: LRO1

266. triglyceride (1-16:1, 2-16:1, 3-16:1) [endoplasmic reticulum membrane] SLIME rxn (r_4016)
   triglyceride (1-16:1, 2-16:1, 3-16:1) [erm] -> 0.801288 triglyceride backbone [erm] + 0.763239 C16:1 chain [cytosol]

267. TAG (1-16:1, 2-16:1, 3-16:1) transport, ER membrane-lipid particle (r_3690)
   triglyceride (1-16:1, 2-16:1, 3-16:1) [erm] -> triglyceride (1-16:1, 2-16:1, 3-16:1) [lp]

268. TAG (1-16:1, 2-16:1, 3-16:1) transport, ER membrane-lipid particle (reversible) (r_3690_REV)
   triglyceride (1-16:1, 2-16:1, 3-16:1) [lp] -> triglyceride (1-16:1, 2-16:1, 3-16:1) [erm]

269. PE (1-16:0, 2-16:1) diacylglycerol (1-16:1, 2-16:1) acyltransferase, ER membrane (reversible) (No1) (r_2892_REVNo1)
   triglyceride (1-16:1, 2-16:1, 3-16:1) [erm] + 1-acylglycerophosphoethanolamine (16:0) [erm] + 0.0802208 prot_P40345 [cytosol] -> diglyceride (1-16:1, 2-16:1) [erm] + phosphatidylethanolamine (1-16:0, 2-16:1) [erm]
   Genes: LRO1

270. diglyceride (1-16:1, 2-16:1) transport, ER membrane-Golgi membrane (r_3790)
   diglyceride (1-16:1, 2-16:1) [erm] -> diglyceride (1-16:1, 2-16:1) [gm]

271. diglyceride (1-16:1, 2-16:1) transport, ER membrane-Golgi membrane (reversible) (r_3790_REV)
   diglyceride (1-16:1, 2-16:1) [gm] -> diglyceride (1-16:1, 2-16:1) [erm]

272. diglyceride (1-16:1, 2-16:1) [endoplasmic reticulum membrane] SLIME rxn (r_4090)
   diglyceride (1-16:1, 2-16:1) [erm] -> 0.56489 diglyceride backbone [erm] + 0.508826 C16:1 chain [cytosol]

273. diglyceride (1-16:1, 2-16:1) transport, cytoplasm-ER membrane (reversible) (r_3555_REV)
   diglyceride (1-16:1, 2-16:1) [erm] -> diglyceride (1-16:1, 2-16:1) [cytosol]

274. diglyceride (1-16:1, 2-16:1) transport, cytoplasm-ER membrane (r_3555)
   diglyceride (1-16:1, 2-16:1) [cytosol] -> diglyceride (1-16:1, 2-16:1) [erm]

275. DAG kinase (1-16:1, 2-16:1), ER membrane (No1) (r_2513No1)
   diglyceride (1-16:1, 2-16:1) [erm] + CTP [erm] + 1.38889e-05 prot_Q12382 [cytosol] -> H+ [erm] + phosphatidate (1-16:1, 2-16:1) [erm] + CDP [erm]
   Genes: DGK1

276. phosphatidate (1-16:1, 2-16:1) transport, ER membrane-mitochondrial membrane (r_3760)
   phosphatidate (1-16:1, 2-16:1) [erm] -> phosphatidate (1-16:1, 2-16:1) [mitochondrial membrane]

277. phosphatidate (1-16:1, 2-16:1) transport, ER membrane-mitochondrial membrane (reversible) (r_3760_REV)
   phosphatidate (1-16:1, 2-16:1) [mitochondrial membrane] -> phosphatidate (1-16:1, 2-16:1) [erm]

278. phosphatidate (1-16:1, 2-16:1) transport, ER membrane-Golgi membrane (r_3798)
   phosphatidate (1-16:1, 2-16:1) [erm] -> phosphatidate (1-16:1, 2-16:1) [gm]

279. phosphatidate (1-16:1, 2-16:1) transport, ER membrane-Golgi membrane (reversible) (r_3798_REV)
   phosphatidate (1-16:1, 2-16:1) [gm] -> phosphatidate (1-16:1, 2-16:1) [erm]

280. phosphatidate (1-16:1, 2-16:1) transport, ER membrane-vacuolar membrane (r_3830)
   phosphatidate (1-16:1, 2-16:1) [erm] -> phosphatidate (1-16:1, 2-16:1) [vm]

281. phosphatidate (1-16:1, 2-16:1) transport, ER membrane-vacuolar membrane (reversible) (r_3830_REV)
   phosphatidate (1-16:1, 2-16:1) [vm] -> phosphatidate (1-16:1, 2-16:1) [erm]

282. phosphatidate (1-16:1, 2-16:1) [endoplasmic reticulum membrane] SLIME rxn (r_4082)
   phosphatidate (1-16:1, 2-16:1) [erm] -> 0.64487 phosphatidate backbone [erm] + 0.508826 C16:1 chain [cytosol]

283. phosphatidate (1-16:1, 2-16:1) transport, cell envelope-ER membrane (reversible) (r_3904_REV)
   phosphatidate (1-16:1, 2-16:1) [erm] -> phosphatidate (1-16:1, 2-16:1) [ce]

284. phosphatidate (1-16:1, 2-16:1) transport, cell envelope-ER membrane (r_3904)
   phosphatidate (1-16:1, 2-16:1) [ce] -> phosphatidate (1-16:1, 2-16:1) [erm]

285. PA phosphatase (1-16:1, 2-16:1), ER membrane (No1) (r_2346No1)
   H2O [erm] + phosphatidate (1-16:1, 2-16:1) [erm] + 2.40015e-05 prot_P32567 [cytosol] -> phosphate [erm] + diglyceride (1-16:1, 2-16:1) [erm]
   Genes: PAH1

286. ethanolaminephosphotransferase (1-16:1, 2-16:1), ER membrane (No1) (r_2521No1)
   diglyceride (1-16:1, 2-16:1) [erm] + CDP-ethanolamine [erm] + 0.00469755 prot_P22140 [cytosol] -> H+ [erm] + CMP [erm] + phosphatidylethanolamine (1-16:1, 2-16:1) [erm]
   Genes: EPT1

287. PE (1-16:1, 2-16:1) diacylglycerol (1-18:0, 2-16:1) acyltransferase, ER membrane (No1) (r_2901No1)
   diglyceride (1-18:0, 2-16:1) [erm] + phosphatidylethanolamine (1-16:1, 2-16:1) [erm] + 0.0802208 prot_P40345 [cytosol] -> triglyceride (1-18:0, 2-16:1, 3-16:1) [erm] + 1-acylglycerophosphoethanolamine (16:1) [erm]
   Genes: LRO1

288. triglyceride (1-18:0, 2-16:1, 3-16:1) [endoplasmic reticulum membrane] SLIME rxn (r_4018)
   triglyceride (1-18:0, 2-16:1, 3-16:1) [erm] -> 0.831358 triglyceride backbone [erm] + 0.508826 C16:1 chain [cytosol] + 0.284483 C18:0 chain [cytosol]

289. TAG (1-18:0, 2-16:1, 3-16:1) transport, ER membrane-lipid particle (r_3694)
   triglyceride (1-18:0, 2-16:1, 3-16:1) [erm] -> triglyceride (1-18:0, 2-16:1, 3-16:1) [lp]

290. TAG (1-18:0, 2-16:1, 3-16:1) transport, ER membrane-lipid particle (reversible) (r_3694_REV)
   triglyceride (1-18:0, 2-16:1, 3-16:1) [lp] -> triglyceride (1-18:0, 2-16:1, 3-16:1) [erm]

291. PE (1-16:0, 2-16:1) diacylglycerol (1-18:0, 2-16:1) acyltransferase, ER membrane (reversible) (No1) (r_2900_REVNo1)
   triglyceride (1-18:0, 2-16:1, 3-16:1) [erm] + 1-acylglycerophosphoethanolamine (16:0) [erm] + 0.0802208 prot_P40345 [cytosol] -> diglyceride (1-18:0, 2-16:1) [erm] + phosphatidylethanolamine (1-16:0, 2-16:1) [erm]
   Genes: LRO1

292. diglyceride (1-18:0, 2-16:1) transport, ER membrane-Golgi membrane (r_3791)
   diglyceride (1-18:0, 2-16:1) [erm] -> diglyceride (1-18:0, 2-16:1) [gm]

293. diglyceride (1-18:0, 2-16:1) transport, ER membrane-Golgi membrane (reversible) (r_3791_REV)
   diglyceride (1-18:0, 2-16:1) [gm] -> diglyceride (1-18:0, 2-16:1) [erm]

294. diglyceride (1-18:0, 2-16:1) [endoplasmic reticulum membrane] SLIME rxn (r_4092)
   diglyceride (1-18:0, 2-16:1) [erm] -> 0.59496 diglyceride backbone [erm] + 0.254413 C16:1 chain [cytosol] + 0.284483 C18:0 chain [cytosol]

295. diglyceride (1-18:0, 2-16:1) transport, cytoplasm-ER membrane (reversible) (r_3556_REV)
   diglyceride (1-18:0, 2-16:1) [erm] -> diglyceride (1-18:0, 2-16:1) [cytosol]

296. diglyceride (1-18:0, 2-16:1) transport, cytoplasm-ER membrane (r_3556)
   diglyceride (1-18:0, 2-16:1) [cytosol] -> diglyceride (1-18:0, 2-16:1) [erm]

297. DAG kinase (1-18:0, 2-16:1), ER membrane (No1) (r_2514No1)
   diglyceride (1-18:0, 2-16:1) [erm] + CTP [erm] + 1.38889e-05 prot_Q12382 [cytosol] -> H+ [erm] + phosphatidate (1-18:0, 2-16:1) [erm] + CDP [erm]
   Genes: DGK1

298. phosphatidate (1-18:0, 2-16:1) transport, ER membrane-mitochondrial membrane (r_3761)
   phosphatidate (1-18:0, 2-16:1) [erm] -> phosphatidate (1-18:0, 2-16:1) [mitochondrial membrane]

299. phosphatidate (1-18:0, 2-16:1) transport, ER membrane-mitochondrial membrane (reversible) (r_3761_REV)
   phosphatidate (1-18:0, 2-16:1) [mitochondrial membrane] -> phosphatidate (1-18:0, 2-16:1) [erm]

300. phosphatidate (1-18:0, 2-16:1) transport, ER membrane-Golgi membrane (r_3799)
   phosphatidate (1-18:0, 2-16:1) [erm] -> phosphatidate (1-18:0, 2-16:1) [gm]

301. phosphatidate (1-18:0, 2-16:1) transport, ER membrane-Golgi membrane (reversible) (r_3799_REV)
   phosphatidate (1-18:0, 2-16:1) [gm] -> phosphatidate (1-18:0, 2-16:1) [erm]

302. phosphatidate (1-18:0, 2-16:1) transport, ER membrane-vacuolar membrane (r_3831)
   phosphatidate (1-18:0, 2-16:1) [erm] -> phosphatidate (1-18:0, 2-16:1) [vm]

303. phosphatidate (1-18:0, 2-16:1) transport, ER membrane-vacuolar membrane (reversible) (r_3831_REV)
   phosphatidate (1-18:0, 2-16:1) [vm] -> phosphatidate (1-18:0, 2-16:1) [erm]

304. phosphatidate (1-18:0, 2-16:1) [endoplasmic reticulum membrane] SLIME rxn (r_4084)
   phosphatidate (1-18:0, 2-16:1) [erm] -> 0.67494 phosphatidate backbone [erm] + 0.254413 C16:1 chain [cytosol] + 0.284483 C18:0 chain [cytosol]

305. phosphatidate (1-18:0, 2-16:1) transport, cell envelope-ER membrane (reversible) (r_3905_REV)
   phosphatidate (1-18:0, 2-16:1) [erm] -> phosphatidate (1-18:0, 2-16:1) [ce]

306. phosphatidate (1-18:0, 2-16:1) transport, cell envelope-ER membrane (r_3905)
   phosphatidate (1-18:0, 2-16:1) [ce] -> phosphatidate (1-18:0, 2-16:1) [erm]

307. PA phosphatase (1-18:0, 2-16:1), ER membrane (No1) (r_2348No1)
   H2O [erm] + phosphatidate (1-18:0, 2-16:1) [erm] + 2.40015e-05 prot_P32567 [cytosol] -> phosphate [erm] + diglyceride (1-18:0, 2-16:1) [erm]
   Genes: PAH1

308. ethanolaminephosphotransferase (1-18:0, 2-16:1), ER membrane (No1) (r_2522No1)
   diglyceride (1-18:0, 2-16:1) [erm] + CDP-ethanolamine [erm] + 0.00469755 prot_P22140 [cytosol] -> H+ [erm] + CMP [erm] + phosphatidylethanolamine (1-18:0, 2-16:1) [erm]
   Genes: EPT1

309. phosphatidylethanolamine (1-18:0, 2-16:1) [endoplasmic reticulum membrane] SLIME rxn (r_3999)
   phosphatidylethanolamine (1-18:0, 2-16:1) [erm] -> 0.718008 phosphatidylethanolamine backbone [erm] + 0.254413 C16:1 chain [cytosol] + 0.284483 C18:0 chain [cytosol]

310. phosphatidylethanolamine (1-18:0, 2-16:1) transport, ER membrane-lipid particle (r_3741)
   phosphatidylethanolamine (1-18:0, 2-16:1) [erm] -> phosphatidylethanolamine (1-18:0, 2-16:1) [lp]

311. phosphatidylethanolamine (1-18:0, 2-16:1) transport, ER membrane-lipid particle (reversible) (r_3741_REV)
   phosphatidylethanolamine (1-18:0, 2-16:1) [lp] -> phosphatidylethanolamine (1-18:0, 2-16:1) [erm]

312. phosphatidylethanolamine (1-18:0, 2-16:1) transport, ER membrane-cell envelope (r_3887)
   phosphatidylethanolamine (1-18:0, 2-16:1) [erm] -> phosphatidylethanolamine (1-18:0, 2-16:1) [ce]

313. phosphatidylethanolamine (1-18:0, 2-16:1) transport, ER membrane-cell envelope (reversible) (r_3887_REV)
   phosphatidylethanolamine (1-18:0, 2-16:1) [ce] -> phosphatidylethanolamine (1-18:0, 2-16:1) [erm]

314. phosphatidylethanolamine (1-18:0, 2-16:1) transport, mitochondrial membrane-ER membrane (reversible) (r_3775_REV)
   phosphatidylethanolamine (1-18:0, 2-16:1) [erm] -> phosphatidylethanolamine (1-18:0, 2-16:1) [mitochondrial membrane]

315. phosphatidylethanolamine (1-18:0, 2-16:1) transport, mitochondrial membrane-ER membrane (r_3775)
   phosphatidylethanolamine (1-18:0, 2-16:1) [mitochondrial membrane] -> phosphatidylethanolamine (1-18:0, 2-16:1) [erm]

316. phosphatidylethanolamine (1-18:0, 2-16:1) transport, Golgi membrane-ER membrane (reversible) (r_3823_REV)
   phosphatidylethanolamine (1-18:0, 2-16:1) [erm] -> phosphatidylethanolamine (1-18:0, 2-16:1) [gm]

317. phosphatidylethanolamine (1-18:0, 2-16:1) transport, Golgi membrane-ER membrane (r_3823)
   phosphatidylethanolamine (1-18:0, 2-16:1) [gm] -> phosphatidylethanolamine (1-18:0, 2-16:1) [erm]

318. phosphatidylethanolamine (1-18:0, 2-16:1) transport, vacuolar membrane-ER membrane (reversible) (r_3855_REV)
   phosphatidylethanolamine (1-18:0, 2-16:1) [erm] -> phosphatidylethanolamine (1-18:0, 2-16:1) [vm]

319. phosphatidylethanolamine (1-18:0, 2-16:1) transport, vacuolar membrane-ER membrane (r_3855)
   phosphatidylethanolamine (1-18:0, 2-16:1) [vm] -> phosphatidylethanolamine (1-18:0, 2-16:1) [erm]

320. PE (1-18:0, 2-16:1) diacylglycerol (1-16:1, 2-16:1) acyltransferase, ER membrane (No1) (r_2894No1)
   diglyceride (1-16:1, 2-16:1) [erm] + phosphatidylethanolamine (1-18:0, 2-16:1) [erm] + 0.0802208 prot_P40345 [cytosol] -> triglyceride (1-16:1, 2-16:1, 3-16:1) [erm] + 1-acylglycerophosphoethanolamine (18:0) [erm]
   Genes: LRO1

321. PE (1-16:1, 2-16:1) diacylglycerol (1-16:1, 2-16:1) acyltransferase, ER membrane (reversible) (No1) (r_2893_REVNo1)
   triglyceride (1-16:1, 2-16:1, 3-16:1) [erm] + 1-acylglycerophosphoethanolamine (16:1) [erm] + 0.0802208 prot_P40345 [cytosol] -> diglyceride (1-16:1, 2-16:1) [erm] + phosphatidylethanolamine (1-16:1, 2-16:1) [erm]
   Genes: LRO1

322. PE (1-16:0, 2-16:1) diacylglycerol (1-16:1, 2-16:1) acyltransferase, ER membrane (No1) (r_2892No1)
   diglyceride (1-16:1, 2-16:1) [erm] + phosphatidylethanolamine (1-16:0, 2-16:1) [erm] + 0.0802208 prot_P40345 [cytosol] -> triglyceride (1-16:1, 2-16:1, 3-16:1) [erm] + 1-acylglycerophosphoethanolamine (16:0) [erm]
   Genes: LRO1

323. PE (1-18:0, 2-16:1) diacylglycerol (1-16:1, 2-16:1) acyltransferase, ER membrane (reversible) (No1) (r_2894_REVNo1)
   triglyceride (1-16:1, 2-16:1, 3-16:1) [erm] + 1-acylglycerophosphoethanolamine (18:0) [erm] + 0.0802208 prot_P40345 [cytosol] -> diglyceride (1-16:1, 2-16:1) [erm] + phosphatidylethanolamine (1-18:0, 2-16:1) [erm]
   Genes: LRO1

324. PE (1-18:1, 2-16:1) diacylglycerol (1-16:1, 2-16:1) acyltransferase, ER membrane (No1) (r_2895No1)
   diglyceride (1-16:1, 2-16:1) [erm] + phosphatidylethanolamine (1-18:1, 2-16:1) [erm] + 0.0802208 prot_P40345 [cytosol] -> triglyceride (1-16:1, 2-16:1, 3-16:1) [erm] + 1-acylglycerophosphoethanolamine (18:1) [erm]
   Genes: LRO1

325. PE (1-18:1, 2-16:1) diacylglycerol (1-16:1, 2-16:1) acyltransferase, ER membrane (reversible) (No1) (r_2895_REVNo1)
   triglyceride (1-16:1, 2-16:1, 3-16:1) [erm] + 1-acylglycerophosphoethanolamine (18:1) [erm] + 0.0802208 prot_P40345 [cytosol] -> diglyceride (1-16:1, 2-16:1) [erm] + phosphatidylethanolamine (1-18:1, 2-16:1) [erm]
   Genes: LRO1

326. PE (1-16:0, 2-18:1) diacylglycerol (1-16:1, 2-16:1) acyltransferase, ER membrane (No1) (r_2896No1)
   diglyceride (1-16:1, 2-16:1) [erm] + phosphatidylethanolamine (1-16:0, 2-18:1) [erm] + 0.0802208 prot_P40345 [cytosol] -> triglyceride (1-16:1, 2-16:1, 3-18:1) [erm] + 1-acylglycerophosphoethanolamine (16:0) [erm]
   Genes: LRO1

327. triglyceride (1-16:1, 2-16:1, 3-18:1) [endoplasmic reticulum membrane] SLIME rxn (r_4032)
   triglyceride (1-16:1, 2-16:1, 3-18:1) [erm] -> 0.829342 triglyceride backbone [erm] + 0.508826 C16:1 chain [cytosol] + 0.282467 C18:1 chain [cytosol]

328. TAG (1-16:1, 2-16:1, 3-18:1) transport, ER membrane-lipid particle (r_3692)
   triglyceride (1-16:1, 2-16:1, 3-18:1) [erm] -> triglyceride (1-16:1, 2-16:1, 3-18:1) [lp]

329. TAG (1-16:1, 2-16:1, 3-18:1) transport, ER membrane-lipid particle (reversible) (r_3692_REV)
   triglyceride (1-16:1, 2-16:1, 3-18:1) [lp] -> triglyceride (1-16:1, 2-16:1, 3-18:1) [erm]

330. PE (1-16:0, 2-18:1) diacylglycerol (1-16:1, 2-16:1) acyltransferase, ER membrane (reversible) (No1) (r_2896_REVNo1)
   triglyceride (1-16:1, 2-16:1, 3-18:1) [erm] + 1-acylglycerophosphoethanolamine (16:0) [erm] + 0.0802208 prot_P40345 [cytosol] -> diglyceride (1-16:1, 2-16:1) [erm] + phosphatidylethanolamine (1-16:0, 2-18:1) [erm]
   Genes: LRO1

331. PE (1-16:1, 2-18:1) diacylglycerol (1-16:1, 2-16:1) acyltransferase, ER membrane (No1) (r_2897No1)
   diglyceride (1-16:1, 2-16:1) [erm] + phosphatidylethanolamine (1-16:1, 2-18:1) [erm] + 0.0802208 prot_P40345 [cytosol] -> triglyceride (1-16:1, 2-16:1, 3-18:1) [erm] + 1-acylglycerophosphoethanolamine (16:1) [erm]
   Genes: LRO1

332. PE (1-16:1, 2-18:1) diacylglycerol (1-16:1, 2-16:1) acyltransferase, ER membrane (reversible) (No1) (r_2897_REVNo1)
   triglyceride (1-16:1, 2-16:1, 3-18:1) [erm] + 1-acylglycerophosphoethanolamine (16:1) [erm] + 0.0802208 prot_P40345 [cytosol] -> diglyceride (1-16:1, 2-16:1) [erm] + phosphatidylethanolamine (1-16:1, 2-18:1) [erm]
   Genes: LRO1

333. PE (1-18:0, 2-18:1) diacylglycerol (1-16:1, 2-16:1) acyltransferase, ER membrane (No1) (r_2898No1)
   diglyceride (1-16:1, 2-16:1) [erm] + phosphatidylethanolamine (1-18:0, 2-18:1) [erm] + 0.0802208 prot_P40345 [cytosol] -> triglyceride (1-16:1, 2-16:1, 3-18:1) [erm] + 1-acylglycerophosphoethanolamine (18:0) [erm]
   Genes: LRO1

334. PE (1-18:0, 2-18:1) diacylglycerol (1-16:1, 2-16:1) acyltransferase, ER membrane (reversible) (No1) (r_2898_REVNo1)
   triglyceride (1-16:1, 2-16:1, 3-18:1) [erm] + 1-acylglycerophosphoethanolamine (18:0) [erm] + 0.0802208 prot_P40345 [cytosol] -> diglyceride (1-16:1, 2-16:1) [erm] + phosphatidylethanolamine (1-18:0, 2-18:1) [erm]
   Genes: LRO1

335. PE (1-18:1, 2-18:1) diacylglycerol (1-16:1, 2-16:1) acyltransferase, ER membrane (No1) (r_2899No1)
   diglyceride (1-16:1, 2-16:1) [erm] + phosphatidylethanolamine (1-18:1, 2-18:1) [erm] + 0.0802208 prot_P40345 [cytosol] -> triglyceride (1-16:1, 2-16:1, 3-18:1) [erm] + 1-acylglycerophosphoethanolamine (18:1) [erm]
   Genes: LRO1

336. PE (1-18:1, 2-18:1) diacylglycerol (1-16:1, 2-16:1) acyltransferase, ER membrane (reversible) (No1) (r_2899_REVNo1)
   triglyceride (1-16:1, 2-16:1, 3-18:1) [erm] + 1-acylglycerophosphoethanolamine (18:1) [erm] + 0.0802208 prot_P40345 [cytosol] -> diglyceride (1-16:1, 2-16:1) [erm] + phosphatidylethanolamine (1-18:1, 2-18:1) [erm]
   Genes: LRO1

337. PC (1-16:0, 2-16:1) diacylglycerol (1-16:1, 2-16:1) acyltransferase, ER membrane (No1) (r_2956No1)
   diglyceride (1-16:1, 2-16:1) [erm] + phosphatidylcholine (1-16:0, 2-16:1) [erm] + 0.0802208 prot_P40345 [cytosol] -> triglyceride (1-16:1, 2-16:1, 3-16:1) [erm] + 1-acylglycerophosphocholine (16:0) [erm]
   Genes: LRO1

338. PC (1-16:0, 2-16:1) diacylglycerol (1-16:1, 2-16:1) acyltransferase, ER membrane (reversible) (No1) (r_2956_REVNo1)
   triglyceride (1-16:1, 2-16:1, 3-16:1) [erm] + 1-acylglycerophosphocholine (16:0) [erm] + 0.0802208 prot_P40345 [cytosol] -> diglyceride (1-16:1, 2-16:1) [erm] + phosphatidylcholine (1-16:0, 2-16:1) [erm]
   Genes: LRO1

339. PC (1-16:1, 2-16:1) diacylglycerol (1-16:1, 2-16:1) acyltransferase, ER membrane (No1) (r_2957No1)
   diglyceride (1-16:1, 2-16:1) [erm] + phosphatidylcholine (1-16:1, 2-16:1) [erm] + 0.0802208 prot_P40345 [cytosol] -> triglyceride (1-16:1, 2-16:1, 3-16:1) [erm] + 1-acylglycerophosphocholine (16:1) [erm]
   Genes: LRO1

340. PC (1-16:1, 2-16:1) diacylglycerol (1-16:1, 2-16:1) acyltransferase, ER membrane (reversible) (No1) (r_2957_REVNo1)
   triglyceride (1-16:1, 2-16:1, 3-16:1) [erm] + 1-acylglycerophosphocholine (16:1) [erm] + 0.0802208 prot_P40345 [cytosol] -> diglyceride (1-16:1, 2-16:1) [erm] + phosphatidylcholine (1-16:1, 2-16:1) [erm]
   Genes: LRO1

341. PC (1-18:0, 2-16:1) diacylglycerol (1-16:1, 2-16:1) acyltransferase, ER membrane (No1) (r_2958No1)
   diglyceride (1-16:1, 2-16:1) [erm] + phosphatidylcholine (1-18:0, 2-16:1) [erm] + 0.0802208 prot_P40345 [cytosol] -> triglyceride (1-16:1, 2-16:1, 3-16:1) [erm] + 1-acylglycerophosphocholine (18:0) [erm]
   Genes: LRO1

342. PC (1-18:0, 2-16:1) diacylglycerol (1-16:1, 2-16:1) acyltransferase, ER membrane (reversible) (No1) (r_2958_REVNo1)
   triglyceride (1-16:1, 2-16:1, 3-16:1) [erm] + 1-acylglycerophosphocholine (18:0) [erm] + 0.0802208 prot_P40345 [cytosol] -> diglyceride (1-16:1, 2-16:1) [erm] + phosphatidylcholine (1-18:0, 2-16:1) [erm]
   Genes: LRO1

343. PC (1-18:1, 2-16:1) diacylglycerol (1-16:1, 2-16:1) acyltransferase, ER membrane (No1) (r_2959No1)
   diglyceride (1-16:1, 2-16:1) [erm] + phosphatidylcholine (1-18:1, 2-16:1) [erm] + 0.0802208 prot_P40345 [cytosol] -> triglyceride (1-16:1, 2-16:1, 3-16:1) [erm] + 1-acylglycerophosphocholine (18:1) [erm]
   Genes: LRO1

344. PC (1-18:1, 2-16:1) diacylglycerol (1-16:1, 2-16:1) acyltransferase, ER membrane (reversible) (No1) (r_2959_REVNo1)
   triglyceride (1-16:1, 2-16:1, 3-16:1) [erm] + 1-acylglycerophosphocholine (18:1) [erm] + 0.0802208 prot_P40345 [cytosol] -> diglyceride (1-16:1, 2-16:1) [erm] + phosphatidylcholine (1-18:1, 2-16:1) [erm]
   Genes: LRO1

345. PC (1-16:0, 2-18:1) diacylglycerol (1-16:1, 2-16:1) acyltransferase, ER membrane (No1) (r_2960No1)
   diglyceride (1-16:1, 2-16:1) [erm] + phosphatidylcholine (1-16:0, 2-18:1) [erm] + 0.0802208 prot_P40345 [cytosol] -> triglyceride (1-16:1, 2-16:1, 3-18:1) [erm] + 1-acylglycerophosphocholine (16:0) [erm]
   Genes: LRO1

346. PC (1-16:0, 2-18:1) diacylglycerol (1-16:1, 2-16:1) acyltransferase, ER membrane (reversible) (No1) (r_2960_REVNo1)
   triglyceride (1-16:1, 2-16:1, 3-18:1) [erm] + 1-acylglycerophosphocholine (16:0) [erm] + 0.0802208 prot_P40345 [cytosol] -> diglyceride (1-16:1, 2-16:1) [erm] + phosphatidylcholine (1-16:0, 2-18:1) [erm]
   Genes: LRO1

347. PC (1-16:1, 2-18:1) diacylglycerol (1-16:1, 2-16:1) acyltransferase, ER membrane (No1) (r_2961No1)
   diglyceride (1-16:1, 2-16:1) [erm] + phosphatidylcholine (1-16:1, 2-18:1) [erm] + 0.0802208 prot_P40345 [cytosol] -> triglyceride (1-16:1, 2-16:1, 3-18:1) [erm] + 1-acylglycerophosphocholine (16:1) [erm]
   Genes: LRO1

348. PC (1-16:1, 2-18:1) diacylglycerol (1-16:1, 2-16:1) acyltransferase, ER membrane (reversible) (No1) (r_2961_REVNo1)
   triglyceride (1-16:1, 2-16:1, 3-18:1) [erm] + 1-acylglycerophosphocholine (16:1) [erm] + 0.0802208 prot_P40345 [cytosol] -> diglyceride (1-16:1, 2-16:1) [erm] + phosphatidylcholine (1-16:1, 2-18:1) [erm]
   Genes: LRO1